One subsystem of AGORA2 Staphylococcus aureus subsp aureus CM05, a genome-scale metabolic model of Staphylococcus aureus subsp aureus CM05, version 2.01: 5 reactions and 4 genes.

reaction | equation | compartment | EC | gene rule | PMID
acetolactate decarboxylase | (S)-2-Acetolactate + proton → (R)-Acetoin + Carbon dioxide | cytosol | 4.1.1.5 | HMPREF1384_RS13965 or HMPREF1384_RS08385 | -
acetoin dehydrogenase complex | (R)-Acetoin + Coenzyme A + Nicotinamide adenine dinucleotide ⇌ Acetaldehyde + Acetyl-CoA + proton + Nicotinamide adenine dinucleotide - reduced | cytosol | 2.3.1.190 | - | -
R R butanediol dehydrogenase | R R 2 3 Butanediol + Nicotinamide adenine dinucleotide ⇌ (R)-Acetoin + proton + Nicotinamide adenine dinucleotide - reduced | cytosol | 1.1.1.4 | HMPREF1384_RS16155 | -
acyl-CoA dehydrogenase (butanoyl-CoA) | crotonoyl-CoA(4-) + proton + Nicotinamide adenine dinucleotide - reduced ⇌ Butanoyl-CoA + Nicotinamide adenine dinucleotide | cytosol | 1.3.8.1 | HMPREF1384_RS11570 | -
acyl-CoA dehydrogenase (hexanoyl-CoA) | proton + trans-Hex-2-enoyl-CoA + Nicotinamide adenine dinucleotide - reduced ⇌ Hexanoyl-CoA (n-C6:0CoA) + Nicotinamide adenine dinucleotide | cytosol | 1.3.8.1 | HMPREF1384_RS11570 | -

Genes: HMPREF1384_RS13965, HMPREF1384_RS08385, HMPREF1384_RS11570, HMPREF1384_RS16155

Subsystem: Butanoate metabolism